One subsystem of Bacillus_thermoamylovorans (opencobra/cobratoolbox), a genome-scale metabolic model of Caldibacillus thermoamylovorans: 5 reactions and 4 genes.

1. Myo-Inositol 1-Phosphatase, EC 3.1.3.25
   H2O + 1D-myo-inositol 1-phosphate(2-) => myo-inositol + phosphate  (cytosol)
   Genes: g.239847.CDS.1483

2. inositol 2 dehydrogenase, EC 1.1.1.18
   myo-inositol + NAD+ => 2-Inosose + H+ + NADH  (cytosol)
   Genes: g.239847.CDS.1682 or g.239847.CDS.1877

3. 2-Inosose dehydratase, EC 4.2.1.44
   2-Inosose => D-2,3-Diketo 4-deoxy-epi-inositol + H2O  (cytosol)
   Genes: g.239847.CDS.1343

4. Myo-Inositol 3-Phosphatase, EC 3.1.3.25
   H2O + 1D-myo-inositol 3-phosphate(2-) => myo-inositol + phosphate  (cytosol)
   Genes: g.239847.CDS.1483

5. Myo-Inositol 4-Phosphatase, EC 3.1.3.25
   H2O + 1D-myo-inositol 4-phosphate(2-) => myo-inositol + phosphate  (cytosol)
   Genes: g.239847.CDS.1483

Genes: g.239847.CDS.1343, g.239847.CDS.1682, g.239847.CDS.1877, g.239847.CDS.1483

Subsystem: Inositol phosphate metabolism